Purine metabolism in Bifidobacteriaceae bacterium NR017
Subsystem of 2021361.5 (emmamglass/bacterialvaginosis_interactions), a genome-scale metabolic model of Bifidobacteriaceae bacterium NR017. It holds 63 reactions and 54 genes.
The model file names no subsystems; reactions are grouped by the subsystem or pathway that their identifiers have in BiGG, VMH, KEGG or MetaCyc, so a group may be only a fragment of its pathway.
The model names genes by KEGG entries, such as rpd:RPD_1153. These are probably homologs, not this organism's own genes.

reaction | equation | compartment | EC | gene rule | PMID
rxn33490_c: Sulfate Adenylyltransferase | PPi + APS => ATP + Sulfate | cytosol | 2.7.7.4 | rpd:RPD_1153 or rpe:RPE_1761 or azt:TSH58p_03810 or gak:X907_0578 or pmob:HG718_01310 or abs:AZOBR_140268 | -
rxn27688_c: Adenylylsulfate Kinase | ATP + APS <=> 3-phosphoadenylylsulfate + ADP + H+ | cytosol | 2.7.1.25 | rpd:RPD_1153 or rpe:RPE_1761 or azt:TSH58p_03810 or gak:X907_0578 or pmob:HG718_01310 or abs:AZOBR_140268 | -
rxn35429_c: Adenylate Cyclase, Nucleus | ATP => cAMP + PPi + H+ | cytosol | 4.6.1.1 | aba:Acid345_2395 or arp:NIES39_A07050 or arp:NIES39_E02730 or ter:Tery_3412 | -
rxn35443_c: Guanylate Cyclase, Nucleus | GTP => cGMP + PPi + H+ | cytosol | 4.6.1.1, 4.6.1.2 | aba:Acid345_2395 or arp:NIES39_A07050 or arp:NIES39_E02730 or ter:Tery_3412 | -
rxn03039_c: 1-(5'-Phosphoribosyl)-5-Amino-4-Imidazolecarboxamide:Pyrophosphate Phosphoribosyltransferase | 5-Amino-4-imidazolecarboxyamide + PRPP => AICAR + PPi + H+ | cytosol | 2.4.2.7 | syf:Synpcc7942_2454 or gva:HMPREF0424_0834 | -
rxn35698_c: 6-N-(1,2-Dicarboxyethyl)Amp Amp-Lyase | SAICAR <=> Fumarate + AICAR | cytosol | 4.3.2.2 | gva:HMPREF0424_0707 | -
rxn27708_c: 6-N-(1,2-dicarboxyethyl)AMP AMP-lyase | Adenylosuccinate <=> AMP + Fumarate | cytosol | 4.3.2.2 | gva:HMPREF0424_0707 | -
rxn27692_c: 10-Formyltetrahydrofolate:5'-phosphoribosyl-5-amino-4- | 10-Formyltetrahydrofolate + AICAR <=> FAICAR + Tetrahydrofolate | cytosol | 2.1.2.3 | gva:HMPREF0424_0832 | -
rxn32750_c: Phosphoribosylglycinamide Formyltransferase | 10-Formyltetrahydrofolate + GAR <=> H+ + Tetrahydrofolate + N-Formyl-GAR | cytosol | 2.1.2.2 | gva:HMPREF0424_1029 | -
rxn32174_c: Phosphoribosylformylglycinamidine Synthase | N-Formyl-GAR + H2O + ATP + L-Glutamine => ADP + Phosphate + L-Glutamate + H+ + 5'-Phosphoribosylformylglycinamidine | cytosol | 6.3.5.3 | gva:HMPREF0424_1031 | -
rxn32851_c: Phosphoribosylformylglycinamidine Cyclo-Ligase | 5'-Phosphoribosylformylglycinamidine + ATP <=> ADP + Phosphate + H+ + AIR | cytosol | 6.3.3.1 | erm:EYR00_11420 or gva:HMPREF0424_1033 | -
rxn05114_c: 5-Amino-1-(5-Phospho-D-Ribosyl)Imidazole:Carbon-Dioxide Ligase (Adp-Forming) | AIR + ATP + H2CO3 => 5-phosphoribosyl-5-carboxyaminoimidazole + ADP + Phosphate + 2 H+ | cytosol | 6.3.4.18 | gva:HMPREF0424_1039 | -
rxn30710_c: IMP 1,2-hydrolase (decyclizing) | FAICAR => H2O + IMP | cytosol | 2.1.2.3, 3.5.4.10 | gva:HMPREF0424_0832 | -
rxn30907_c: 5'-AMP nucleotidase | H2O + IMP <=> Phosphate + Inosine | cytosol | 3.1.3.5, 3.1.3.99 | bana:BARAN1_0251 | -
rxn37600_c: Inosinase | Inosine + H2O <=> HYXN + beta-D-Ribofuranose | cytosol | 3.2.2.1, 3.2.2.2 | gvg:HMPREF0421_21146 | -
rxn32969_c: Hypoxanthine Phosphoribosyltransferase | HYXN + PRPP => IMP + PPi + H+ | cytosol | 2.4.2.8 | gva:HMPREF0424_1133 | -
rxn27944_c: IMP dehydrogenase | H2O + NAD + IMP <=> NADH + H+ + XMP | cytosol | 1.1.1.205 | gva:HMPREF0424_0814 or gva:HMPREF0424_1082 | -
rxn33762_c: Xanthosine 5'-Phosphate Phosphohydrolase | H2O + XMP => Phosphate + Xanthosine | cytosol | 3.1.3.5 | bana:BARAN1_0251 | -
rxn32246_c: RXN0-363 | Xanthosine + H2O <=> D-Ribose + XAN | cytosol | 3.2.2.1, 3.2.2.8 | gvg:HMPREF0421_21146 | -
rxn33365_c: Xmp:Pyrophosphate Phosphoribosyltransferase | XAN + PRPP => XMP + PPi + H+ | cytosol | 2.4.2.22, 2.4.2.8 | gva:HMPREF0424_1133 or gva:HMPREF0424_0364 | -
rxn27919_c: Gmp Synthetase | ATP + NH3 + XMP => PPi + AMP + 3 H+ + GMP | cytosol | 6.3.4.1, 6.3.5.2 | gva:HMPREF0424_0626 | -
rxn30908_c: 5'-AMP nucleotidase | H2O + GMP <=> Phosphate + Guanosine | cytosol | 3.1.3.5 | bana:BARAN1_0251 | -
rxn15229_c: Guanosine ribohydrolase | Guanosine + H2O <=> Guanine + beta-D-Ribofuranose | cytosol | 3.2.2.1 | gvg:HMPREF0421_21146 | -
rxn32386_c: Diphosphate 5-Phospho-Alpha-D-Ribosyltransferase | Guanine + PRPP => GMP + PPi + H+ | cytosol | 2.4.2.22, 2.4.2.7, 2.4.2.8 | gva:HMPREF0424_1133 or syf:Synpcc7942_2454 or gva:HMPREF0424_0834 or gva:HMPREF0424_0364 | -
rxn32176_c: Guanylate Kinase | ATP + H+ + GMP <=> ADP + GDP | cytosol | 2.7.4.8 | gva:HMPREF0424_0915 | -
rxn33256_c: Guanine Deaminase | H2O + H+ + Guanine => NH3 + XAN | cytosol | 3.5.4.3 | rru:Rru_A0650 | -
rxn37586_c: N-Ribosyladenine Ribohydrolase | Adenosine + H2O <=> Adenine + beta-D-Ribofuranose | cytosol | 3.2.2.1, 3.2.2.7 | gvg:HMPREF0421_21146 | -
rxn38024_c: ADENPRIBOSYLTRAN-RXN | Adenine + PRPP => AMP + PPi + H+ | cytosol | 2.4.2.7, 2.4.2.8 | gva:HMPREF0424_1133 or syf:Synpcc7942_2454 or gva:HMPREF0424_0834 | -
rxn15018_c: Amp Phosphoribohydrolase | H2O + AMP <=> alpha-D-Ribose 5-phosphate + Adenine | cytosol | 3.2.2.4 | xpo:XPG1_2741 | -
rxn38134_c: GMP synthase | H2O + ATP + L-Glutamine + XMP => PPi + AMP + L-Glutamate + 3 H+ + GMP | cytosol | 6.3.5.2 | gva:HMPREF0424_0626 | -
rxn27686_c: ADENYLOSUCCINATE-SYNTHASE-RXN | GTP + L-Aspartate + IMP => Phosphate + GDP + 2 H+ + Adenylosuccinate | cytosol | 6.3.4.4 | gva:HMPREF0424_0115 | -
rxn31973_c: 5'-Nucleotidase | H2O + AMP => Phosphate + Adenosine | cytosol | 3.1.3.5 | bana:BARAN1_0251 | -
rxn33474_c: 2'-Deoxyadenosine 5'-monophosphate phosphohydrolase | dAMP + H2O => Deoxyadenosine + Phosphate | cytosol | 3.1.3.5 | bana:BARAN1_0251 | -
rxn33193_c: Gtp Diphosphokinase | ATP + GTP <=> Guanosine 5'-triphosphate,3'-diphosphate + AMP + 2 H+ | cytosol | 2.7.6.5 | gva:HMPREF0424_0704 or gva:HMPREF0424_1091 | -
rxn33412_c: Guanosine-5'-Triphosphate,3'-Diphosphate Pyrophosphatase | H2O + Guanosine 5'-triphosphate,3'-diphosphate => Phosphate + H+ + Guanosine 3',5'-bis(diphosphate) | cytosol | 3.6.1.11, 3.6.1.40 | gva:HMPREF0424_0667 | -
rxn33062_c: Guanosine-3',5'-bis(diphosphate) 3'-pyrophosphohydrolase | Guanosine 3',5'-bis(diphosphate) + H2O => PPi + GDP | cytosol | 3.1.7.2 | gva:HMPREF0424_0704 | -
rxn35431_c: APS:ATP adenylyltransferase | ATP + APS => AppppA + Sulfate + H+ | cytosol | 2.7.7.53 | noy:EXE57_16890 | -
rxn00133_c: P1,P4-Bis(5'-Adenosyl)-Tetraphosphate Adenylohydrolase | H2O + AppppA <=> ATP + AMP + H+ | cytosol | 3.6.1.17, 3.6.1.61 | pas:Pars_2202 | -
rxn35428_c: ADP:ATP adenylyltransferase | ATP + ADP => Phosphate + H+ + AppppA | cytosol | 2.7.7.53 | noy:EXE57_16890 | -
rxn02020_c: P1,P4-Bis(5'-nucleosyl)-tetraphosphate nucleotidohydrolase | XppppX + H2O => XTP + H+ + XMP | cytosol | 3.6.1.17 | pas:Pars_2202 | -
rxn01962_c: XTP pyrophosphohydrolase | XTP + H2O => PPi + 2 H+ + XMP | cytosol | 3.6.1.-, 3.6.1.19, 3.6.1.66 | hadh:FRZ61_49710 or cst:CLOST_0588 or gva:HMPREF0424_0340 | -
rxn32324_c: Bis(5'-Nucleosyl)-Tetraphosphatase (Asymmetrical) | GppppG + H2O => GTP + H+ + GMP | cytosol | 3.6.1.17 | pas:Pars_2202 | -
rxn37546_c: Phosphoribosylaminoimidazole-Succinocarboxamide Synthetase | 5'-Phosphoribosyl-4-carboxy-5-aminoimidazole + ATP + L-Aspartate => SAICAR + ADP + Phosphate + 2 H+ | cytosol | 6.3.2.6 | gva:HMPREF0424_1030 | -
rxn38233_c: 3.6.4.9-RXN | H2O + ATP => ADP + Phosphate + H+ | cytosol | 3.6.1.15, 3.6.1.3, 3.6.1.5 | opr:Ocepr_0567 or caqa:MICH65_0376 or cmq:B840_02390 or cki:Calkr_2296 | -
rxn19141_c: Allantoinase | (S)-(+)-allantoin + H2O => H+ + Allantoate | cytosol | 3.5.2.5 | gva:HMPREF0424_0775 | -
rxn33359_c: Allantoate deiminase | Allantoate + H2O + 2 H+ <=> Ureidoglycine + CO2 + NH3 | cytosol | 3.5.3.9 | gva:HMPREF0424_0773 | -
rxn28100_c: Glutamine Ribosylpyrophosphate 5-Phosphate Amidotransferase | H2O + L-Glutamine + PRPP => 5-Phosphoribosylamine + PPi + L-Glutamate + H+ | cytosol | 2.4.2.14 | gva:HMPREF0424_1032 | -
rxn27916_c: Phosphoribosylglycinamide Synthetase | ATP + Glycine + 5-Phosphoribosylamine => GAR + ADP + Phosphate + H+ | cytosol | 6.3.4.13 | gva:HMPREF0424_1034 | -
rxn35442_c: GTP:pyruvate 2-O-phosphotransferase | GDP + Phosphoenolpyruvate + H+ <=> Pyruvate + GTP | cytosol | 2.7.1.40 | gva:HMPREF0424_0607 | -
rxn35430_c: dATP:pyruvate O2-phosphotransferase | Phosphoenolpyruvate + H+ + dGDP <=> Pyruvate + dGTP | cytosol | 2.7.1.40 | gva:HMPREF0424_0607 | -
rxn35439_c: dATP:pyruvate 2-O-phosphotransferase | dADP + Phosphoenolpyruvate + H+ <=> dATP + Pyruvate | cytosol | 2.7.1.40 | gva:HMPREF0424_0607 | -
rxn01352_c: dGTP triphosphohydrolase | H2O + dGTP <=> Deoxyguanosine + Triphosphate + H+ | cytosol | 3.1.5.1 | gva:HMPREF0424_1051 | -
rxn32974_c: 2'-Deoxyguanosine 5'-triphosphate diphosphohydrolase | H2O + dGTP => PPi + 2 H+ + dGMP | cytosol | 3.6.1.-, 3.6.1.19 | hadh:FRZ61_49710 or cst:CLOST_0588 or gva:HMPREF0424_0340 | -
rxn32378_c: 2'-Deoxyguanosine 5'-monophosphate phosphohydrolase | dGMP + H2O => Phosphate + Deoxyguanosine | cytosol | 3.1.3.5 | bana:BARAN1_0251 | -
rxn32939_c: Dgmp Phosphotransferase | ATP + H+ + dGMP <=> dGDP + ADP | cytosol | 2.7.4.12, 2.7.4.8 | gva:HMPREF0424_0915 | -
rxn30429_c: 2'-Deoxyguanosine 5'-diphosphate:oxidized-thioredoxin | GDP + trdrd <=> H2O + dGDP + trdox | cytosol | 1.17.4.1 | gva:HMPREF0424_0177 or gvg:HMPREF0421_21333 or kcr:Kcr_0134 | -
rxn30428_c: 2'-Deoxyadenosine 5'-diphosphate:oxidized-thioredoxin | ADP + trdrd <=> H2O + dADP + trdox | cytosol | 1.17.4.1 | gva:HMPREF0424_0177 or gvg:HMPREF0421_21333 or kcr:Kcr_0134 | -
rxn32473_c: Atp:Damp Phosphotransferase | ATP + H+ + dAMP <=> ADP + dADP | cytosol | 2.7.4.11, 2.7.4.3 | gva:HMPREF0424_0272 | -
rxn02518_c: 2'-Deoxyinosine-5'-triphosphate pyrophosphohydrolase | dITP + H2O => dIMP + PPi + 2 H+ | cytosol | 3.6.1.-, 3.6.1.19 | hadh:FRZ61_49710 or cst:CLOST_0588 or gva:HMPREF0424_0340 | -
rxn33568_c: GTP diphosphohydrolase (diphosphate-forming) | H2O + GTP => PPi + 2 H+ + GMP | cytosol | 3.6.1.19, 3.6.1.8 | hadh:FRZ61_49710 or cst:CLOST_0588 or gva:HMPREF0424_0340 | -
rxn32148_c: Inosine 5'-triphosphate pyrophosphohydrolase | ITP + H2O => PPi + 2 H+ + IMP | cytosol | 3.6.1.-, 3.6.1.19, 3.6.1.8 | hadh:FRZ61_49710 or cst:CLOST_0588 or gva:HMPREF0424_0340 | -
rxn27685_c: Adenylokinase | ATP + AMP + H+ <=> 2 ADP | cytosol | 2.7.4.3 | gva:HMPREF0424_0272 | -
rxn05115_c: 5-carboxyamino-1-(5-phospho-D-ribosyl)imidazole carboxymutase | 5'-Phosphoribosyl-4-carboxy-5-aminoimidazole => H+ + 5-phosphoribosyl-5-carboxyaminoimidazole | cytosol | 5.4.99.18 | gva:HMPREF0424_1038 | -